One subsystem of filtered-Reactions.tbl (DriesClose/Validation-PaRMMoSaHN), a genome-scale metabolic model of an organism or community that the file does not name: 11 reactions and 7 genes.

1. hydrogen-carbonate:L-glutamine amido-ligase (ADP-forming, carbamate-phosphorylating), EC 6.3.5.5, 2.7.2.9
   H2O + 2 ATP + L-Glutamine + H2CO3 → Phosphate + 2 H+ + 2 ADP + L-Glutamate + Carbamoylphosphate  (cytosol)
   Genes: KDHFCO_04675 and KDHFCO_05715

2. Carbamoyl-phosphate:L-aspartate carbamoyltransferase, EC 2.1.3.2
   Carbamoylphosphate + L-Aspartate ⇌ Phosphate + H+ + N-Carbamoyl-L-aspartate  (cytosol)

3. (S)-Dihydroorotate amidohydrolase, EC 3.5.2.3
   H2O + S-Dihydroorotate ⇌ H+ + N-Carbamoyl-L-aspartate  (cytosol)
   Genes: KDHFCO_07845

4. rxn07456, EC 6.3.5.5, 2.7.2.9
   2 ATP + NH3 + H2CO3 → Phosphate + 2 H+ + 2 ADP + Carbamoylphosphate  (cytosol)
   Genes: KDHFCO_04675 and KDHFCO_05715

5. (S)-dihydroorotate:quinone oxidoreductase, EC 1.3.98.1, 1.3.3.1
   S-Dihydroorotate + Ubiquinone-8 → Orotate + Ubiquinol-8  (cytosol)
   Genes: KDHFCO_04975

6. Orotidine-5'-phosphate:diphosphate phospho-alpha-D-ribosyl-transferase, EC 2.4.2.10
   PRPP + Orotate → PPi + H+ + Orotidylic acid  (cytosol)
   Genes: KDHFCO_07850

7. orotidine-5'-phosphate carboxy-lyase (UMP-forming), EC 4.1.1.23
   H+ + Orotidylic acid → CO2 + UMP  (cytosol)
   Genes: KDHFCO_05805

8. dihydroorotic acid (menaquinone-8), EC 1.3.98.1, 1.3.3.1
   S-Dihydroorotate + Menaquinone 8 → Orotate + Menaquinol 8  (cytosol)
   Genes: KDHFCO_04975 or KDHFCO_05800

9. 5-fluorouridine monophosphate:diphosphate phospho-alpha-D-ribosyl-transferase, EC 2.4.2.10
   PRPP + 5-FU → PPi + 5-Fluorouridine monophosphate  (cytosol)
   Genes: KDHFCO_07850

10. Fumarate dependent DHORD, EC 1.3.98.1, 1.3.3.1
   Fumarate + S-Dihydroorotate → Orotate + Succinate  (cytosol)
   Genes: KDHFCO_04975 or KDHFCO_05800

11. Dihydroorotate dehydrogenase, EC 1.3.98.1, 1.3.3.1
   O2 + S-Dihydroorotate → H2O2 + Orotate  (cytosol)
   Genes: KDHFCO_04975 or KDHFCO_05800

Subsystem: UMP biosynthesis II